GCF_020709275.1 (pascalaldo/bigg_models_data): Tyrosine, Tryptophan, and Phenylalanine Metabolism
Organism: an organism or community that the file does not name
19 reactions and 23 genes.
The model file names no subsystems; reactions are grouped by the subsystem or pathway that their identifiers have in BiGG, VMH, KEGG or MetaCyc, so a group may be only a fragment of its pathway.

reaction | equation | compartment | EC | gene rule | PMID
DDPA: 3-deoxy-D-arabino-heptulosonate 7-phosphate synthetase | D-Erythrose 4-phosphate + H2O + Phosphoenolpyruvate => 2-Dehydro-3-deoxy-D-arabino-heptonate 7-phosphate + Phosphate | cytosol | 2.5.1.54 | CLOINNGCF_020709275_07770 | -
DHQS: 3-dehydroquinate synthase | 2-Dehydro-3-deoxy-D-arabino-heptonate 7-phosphate => 3-Dehydroquinate + Phosphate | cytosol | 4.2.3.4 | CLOINNGCF_020709275_03320 | -
DHQTi: 3-dehydroquinate dehydratase, irreversible | 3-Dehydroquinate => 3-Dehydroshikimate + H2O | cytosol | 4.2.1.10 | CLOINNGCF_020709275_01375 or CLOINNGCF_020709275_07725 or CLOINNGCF_020709275_10840 | -
SHK3Dr: Shikimate dehydrogenase | 3-Dehydroshikimate + H+ + NADPH <=> NADP+ + Shikimate | cytosol | 1.1.1.25, 1.1.1.282 | CLOINNGCF_020709275_07750 or CLOINNGCF_020709275_07765 | -
SHKK: Shikimate kinase | ATP + Shikimate => ADP + H+ + Shikimate 5-phosphate | cytosol | 2.7.1.71 | - | -
PSCVT: 3-phosphoshikimate 1-carboxyvinyltransferase | Phosphoenolpyruvate + Shikimate 5-phosphate <=> 5-O-(1-Carboxyvinyl)-3-phosphoshikimate + Phosphate | cytosol | 2.5.1.19 | CLOINNGCF_020709275_03335 | -
CHORS: Chorismate synthase | 5-O-(1-Carboxyvinyl)-3-phosphoshikimate => Chorismate + Phosphate | cytosol | 4.2.3.5 | CLOINNGCF_020709275_03325 | -
ANS: Anthranilate synthase | Chorismate + L-Glutamine => Anthranilate + L-Glutamate + H+ + Pyruvate | cytosol | 4.1.3.27 | CLOINNGCF_020709275_15230 or (CLOINNGCF_020709275_15225 and CLOINNGCF_020709275_15230) | -
ANPRT: Anthranilate phosphoribosyltransferase | Anthranilate + 5-Phospho-alpha-D-ribose 1-diphosphate => Diphosphate + N-(5-Phospho-D-ribosyl)anthranilate | cytosol | 2.4.2.18 | CLOINNGCF_020709275_15230 or CLOINNGCF_020709275_15235 | -
PRAIi: Phosphoribosylanthranilate isomerase (irreversible) | N-(5-Phospho-D-ribosyl)anthranilate => 1-(2-Carboxyphenylamino)-1-deoxy-D-ribulose 5-phosphate | cytosol | 5.3.1.24 | CLOINNGCF_020709275_15245 | -
IGPS: Indole-3-glycerol-phosphate synthase | 1-(2-Carboxyphenylamino)-1-deoxy-D-ribulose 5-phosphate + H+ => C'-(3-Indolyl)-glycerol 3-phosphate + CO2 + H2O | cytosol | 4.1.1.48 | CLOINNGCF_020709275_15240 | -
TRPS1: Tryptophan synthase (indoleglycerol phosphate) | C'-(3-Indolyl)-glycerol 3-phosphate + L-Serine => Glyceraldehyde 3-phosphate + H2O + L-Tryptophan | cytosol | 4.2.1.20 | CLOINNGCF_020709275_15250 or (CLOINNGCF_020709275_15250 and CLOINNGCF_020709275_15255) | -
TRPS3: Tryptophan synthase (indoleglycerol phosphate) | C'-(3-Indolyl)-glycerol 3-phosphate => Glyceraldehyde 3-phosphate + Indole | cytosol | 4.1.2.8, 4.2.1.20 | CLOINNGCF_020709275_15250 or CLOINNGCF_020709275_15255 | -
TRPS2: Tryptophan synthase (indole) | Indole + L-Serine => H2O + L-Tryptophan | cytosol | 4.2.1.122, 4.2.1.20 | CLOINNGCF_020709275_15250 | -
PHETA1: Phenylalanine transaminase | 2-Oxoglutarate + L-Phenylalanine <=> L-Glutamate + Phenylpyruvate | cytosol | 2.6.1.1, 2.6.1.5, 2.6.1.57, 2.6.1.9 | CLOINNGCF_020709275_04415 or CLOINNGCF_020709275_16225 or CLOINNGCF_020709275_16235 or CLOINNGCF_020709275_19160 | -
TYRTA: Tyrosine transaminase | 2-Oxoglutarate + L-Tyrosine <=> 3-(4-Hydroxyphenyl)pyruvate + L-Glutamate | cytosol | 2.6.1.1, 2.6.1.5, 2.6.1.57, 2.6.1.9 | CLOINNGCF_020709275_04415 or CLOINNGCF_020709275_16225 or CLOINNGCF_020709275_16235 or CLOINNGCF_020709275_19160 | -
CHORM: Chorismate mutase | Chorismate => Prephenate | cytosol | 5.4.99.5 | CLOINNGCF_020709275_03315 or CLOINNGCF_020709275_07770 or CLOINNGCF_020709275_13835 | -
PPND: Prephenate dehydrogenase | NAD+ + Prephenate => 3-(4-Hydroxyphenyl)pyruvate + CO2 + NADH | cytosol | 1.3.1.12 | CLOINNGCF_020709275_03340 | -
PPNDH: Prephenate dehydratase | H+ + Prephenate => CO2 + H2O + Phenylpyruvate | cytosol | 4.2.1.51, 4.2.1.91 | CLOINNGCF_020709275_03315 | -